superoxide radicals degradation in an organism or community that the file does not name
Subsystem of SGB_021 (petemeng/metagenomics-best-practices), a genome-scale metabolic model of an organism or community that the file does not name. It holds 5 reactions and 4 genes.

- 2 H2O2 → 2 H2O + O2 in the cytosol. hydrogen-peroxide:hydrogen-peroxide oxidoreductase (EC 1.11.1.6, 1.11.1.21), encoded by SGB_021__k141_24676_2 or SGB_021__k141_46679_14 or SGB_021__k141_54034_9.
- H2O2 + Methanol → 2 H2O + Formaldehyde in the cytosol. methanol:hydrogen-peroxide oxidoreductase (EC 1.11.1.6, 1.11.1.21), encoded by SGB_021__k141_24676_2 or SGB_021__k141_46679_14 or SGB_021__k141_54034_9.
- 3 O2 + 2 3-Hydroxyanthranilate → 3 H2O2 + Cinnavalininate in the cytosol. Hydorogen-peroxide:hydrogen-peroxide oxidoreductase (EC 1.11.1.6, 1.11.1.21), encoded by SGB_021__k141_24676_2 or SGB_021__k141_46679_14 or SGB_021__k141_54034_9.
- 4 O2 + 2 3-Hydroxyanthranilate → 2 H+ + 2 H2O2 + 2 O2- + Cinnavalininate in the cytosol. Hydorogen-peroxide:hydrogen-peroxide oxidoreductase (EC 1.11.1.6, 1.11.1.21), encoded by SGB_021__k141_24676_2 or SGB_021__k141_46679_14 or SGB_021__k141_54034_9.
- 2 H+ + 2 O2- → H2O2 + O2 in the cytosol. Superoxide:superoxide oxidoreductase (EC 1.15.1.1), encoded by SGB_021__k141_18488_10.